Inositol phosphate metabolism in Plasmodium falciparum 3D7
Subsystem of iPfal19, curated P. falciparum 3D7 (maureencarey/paradigm), a genome-scale metabolic model of Plasmodium falciparum 3D7. It holds 7 reactions and 5 genes.
The model file names no subsystems; reactions are grouped by the subsystem or pathway that their identifiers have in BiGG, VMH, KEGG or MetaCyc, so a group may be only a fragment of its pathway.

- H2O + 1D myo Inositol 1 3 4 5 tetrakisphosphate → 1D-myo-Inositol 1,3,4-trisphosphate + Phosphate in the cytosol. inositol-polyphosphate 5-phosphatase, encoded by PF3D7_0705500 or SAC1.
- H2O + 1D-myo-Inositol 1,3,4-trisphosphate → 1D-myo-Inositol 3,4-bisphosphate + Phosphate in the cytosol. inositol-1,4-bisphosphate 1-phosphatase (EC 3.1.3.57), no gene assigned.
- ATP + 1D myo Inositol 1 4 5 trisphosphate → ADP + H+ + 1D myo Inositol 1 4 5 6 tetrakisphosphate in the cytosol. inositol-polyphosphate multikinase, encoded by IPK2.
- H2O + 1D myo Inositol 1 4 5 trisphosphate → 1D-myo-Inositol 1,4-bisphosphate + Phosphate in the cytosol. inositol-polyphosphate 5-phosphatase, encoded by PF3D7_0705500 or SAC1.
- H2O + 1D-myo-Inositol 1,4-bisphosphate → 1D-myo-Inositol 4-phosphate + Phosphate in the cytosol. inositol-1,4-bisphosphate 1-phosphatase (EC 3.1.3.57), no gene assigned.
- D-Glucose 6-phosphate → 1D-myo-Inositol 1-phosphate in the cytosol. inositol-3-phosphate synthase (EC 5.5.1.4), encoded by INO1.
- H2O + phosphatidylinositol → diacylglycerols (total) + H+ + 1D-myo-Inositol 1-phosphate in the cytosol. phospholipase C, encoded by PI-PLC.

Genes: PF3D7_0705500, SAC1, IPK2, INO1, PI-PLC